One subsystem of Prevotella copri CB7 DSM 18205 (maitevs/proyecto_redes), a genome-scale metabolic model of Segatella copri DSM 18205: 3 reactions and 7 genes.
The model file names no subsystems; reactions are grouped by the subsystem or pathway that their identifiers have in BiGG, VMH, KEGG or MetaCyc, so a group may be only a fragment of its pathway.

reaction | equation | compartment | EC | gene rule | PMID
GDP-L-Fucose Synthase | GDP-4-dehydro-6-deoxy-alpha-D-mannose(2-) + H+ + NADPH => GDP-L-fucose(2-) + NADP+ | cytosol | 1.1.1.271 | 537011.5.peg.3535 or 537011.5.peg.36 | -
Alpha-galactosidase (EC 3.2.1.22) | H2O + Mannotriose (beta-1,4) <=> D-Galactose + Melibiose | cytosol | - | 537011.5.peg.2211 and 537011.5.peg.3813 | -
D-Fructose 1-Phosphate D-Glyceraldehyde-3-Phosphate-Lyase | D-Fructose 1-phosphate <=> Dihydroxyacetone phosphate + D-Glyceraldehyde | cytosol | 4.1.2.13 | (537011.5.peg.1718 and 537011.5.peg.1719) or 537011.5.peg.4869 | -

Genes: 537011.5.peg.3535, 537011.5.peg.36, 537011.5.peg.2211, 537011.5.peg.3813, 537011.5.peg.1718, 537011.5.peg.1719, 537011.5.peg.4869

Subsystem: Fructose and mannose metabolism